AGORA2 Moraxella catarrhalis O35E: Pyrimidine synthesis
Organism: Moraxella catarrhalis O35E
9 reactions and 20 genes.
Reactions are grouped by the subsystem they have in other AGORA2 strains.

1. Carbamoyl-Phosphate Synthase (Glutamine-Hydrolysing), EC 6.3.5.5
   2 ATP + L-glutamine + H2O + Bicarbonate => 2 ADP + Carbamoyl phosphate + L-glutamate + 2 H+ + phosphate  (cytoplasm)
   Genes: 857571.5.1086_1.peg or 857571.5.1091_4.peg

2. aspartate carbamoyltransferase, EC 2.1.3.2
   L-aspartate + Carbamoyl phosphate => N-Carbamoyl-L-aspartate + H+ + phosphate  (cytoplasm)
   Genes: 857571.5.406_5.peg

3. Dihydroorotase, EC 3.5.2.3
   (S)-dihydroorotate + H2O <=> N-Carbamoyl-L-aspartate + H+  (cytoplasm)
   Genes: 857571.5.1300_6.peg or 857571.5.408_6.peg

4. CTP Synthase (Glutamine), EC 6.3.4.2
   ATP + L-glutamine + H2O + UTP => ADP + CTP + L-glutamate + 2 H+ + phosphate  (cytoplasm)
   Genes: 857571.5.1287_19.peg

5. dihydoorotic acid dehydrogenase (quinone8), EC 1.3.5.2
   (S)-dihydroorotate + Ubiquinone-8 => Orotate + Ubiquinol-8  (cytoplasm)
   Genes: 857571.5.916_12.peg

6. Orotidine-5-phosphate pyrophosphate phosphoribosyltransferase, EC 2.4.2.10
   Orotate + 5-Phospho-alpha-D-ribose 1-diphosphate => Orotidine 5-phosphate + Diphosphate  (cytoplasm)
   Genes: 857571.5.279_13.peg

7. Orotidine-5-Phosphate Decarboxylase, EC 4.1.1.23
   H+ + Orotidine 5-phosphate => CO2 + UMP  (cytoplasm)
   Genes: 857571.5.865_14.peg

8. dihydroorotic acid (menaquinone-8), EC 1.3.5.2
   (S)-dihydroorotate + Menaquinone 8 => Menaquinol 8 + Orotate  (cytoplasm)
   Genes: 857571.5.916_12.peg

9. yUMP synthetase, EC 4.2.1.70
   alpha-D-Ribose 5-phosphate + uracil <=> H2O + Pseudouridine 5-phosphate  (cytoplasm)
   Genes: ((EA1_RS07700 or WP_036378865.1) and EA1_RS05490) or (EA1_RS00250 and EA1_RS07110 and EA1_RS07605 and EA1_RS03835 and (EA1_RS04670 or WP_003673169.1) and (DQN50_RS07000 or EA1_RS06545))

Genes: 857571.5.406_5.peg, 857571.5.1086_1.peg, 857571.5.1091_4.peg, 857571.5.1287_19.peg, 857571.5.916_12.peg, 857571.5.1300_6.peg, 857571.5.408_6.peg, 857571.5.865_14.peg, 857571.5.279_13.peg, EA1_RS07700, WP_036378865.1, EA1_RS05490, EA1_RS00250, EA1_RS07110, EA1_RS07605, EA1_RS03835, EA1_RS04670, WP_003673169.1, DQN50_RS07000, EA1_RS06545